# Sulfur cycle - Mumia qirimensis
KEGG pathway mqr01320
Organism: Mumia qirimensis (Prokaryotes > Bacteria > Actinomycetota > Mumia)
The steps and any description are KEGG's general ones. This genome's genes are matched to them by orthology.
Only part of this genome's gene assignments is listed here.
Class: Pathway map

Sulfur is one of the six most common chemical elements CHNOPS that constitute living organisms. This map shows a biogeochemical cycle of sulfur compounds and how different microorganisms are responsible for chemical transformations under different environments including atmospheric, hydrospheric and lithospheric environments. Details of chemical reactions and responsible enzymes are shown in map00920 for Sulfur metabolism. Here chemical transformations are represented by KEGG modules, including sulfur reduction from elemental sulfur to hydrogen sulfide by sulfur-reducing bacteria and archaea, sulfide oxidation from hydrogen sulfide to elemental sulfur by sulfur-oxidizing phototrophs, sulfur oxidataion from thiosulfate to sulfate by sulfur-oxidizing chemotrophs, dissimilatory sulfate reduction by sulfate-reducing bacteria and archaea, and assimilatory sulfate reduction by both prokaryotes and eukaryotes excluding animals.

Reactions
- Sulfate => Adenylyl sulfate. ATP + Sulfate <=> Diphosphate + Adenylyl sulfate (R00529, EC 2.7.7.4). Catalysed by sulfate adenylyltransferase subunit 1: AB3M34_03125; sulfate adenylyltransferase subunit 2: cysD (AB3M34_03130); sulfate adenylyltransferase: cysC (AB3M34_03145).
